A KEGG organism pathway
Organism: Rhodopseudomonas sp. P2A-2r (Prokaryotes > Bacteria > Alphaproteobacteria > Rhodopseudomonas)
Derived from the reference map by orthology, which does not show that the pathway is active here.
Only part of this genome's gene assignments is listed here.

Reaction sequence 1:
Step 1: Pyruvate => (S)-2-Acetolactate. (S)-2-Acetolactate + CO2 <=> 2 Pyruvate (R00226, EC 2.2.1.6). Catalysed by acetolactate synthase I/II/III large subunit: ONR75_23030, ONR75_28210; acetolactate synthase I/III small subunit: ilvN (ONR75_24380).
Step 2: (S)-2-Acetolactate <=> 3-Hydroxy-3-methyl-2-oxobutanoic acid (R05071, EC 1.1.1.86). Catalysed by ketol-acid reductoisomerase: ilvC (ONR75_24365).
Step 3: 3-Hydroxy-3-methyl-2-oxobutanoic acid <=> (R)-2,3-Dihydroxy-3-methylbutanoate. (R)-2,3-Dihydroxy-3-methylbutanoate + NADP+ <=> 3-Hydroxy-3-methyl-2-oxobutanoic acid + NADPH + H+ (R04440, EC 1.1.1.86). Catalysed by ketol-acid reductoisomerase: ilvC.
  Alternative to steps 2-3: (S)-2-Acetolactate => (R)-2,3-Dihydroxy-3-methylbutanoate. (R)-2,3-Dihydroxy-3-methylbutanoate + NADP+ <=> (S)-2-Acetolactate + NADPH + H+ (R04439, EC 1.1.1.86). Catalysed by ketol-acid reductoisomerase: ilvC.
Step 4: (R)-2,3-Dihydroxy-3-methylbutanoate => 3-Methyl-2-oxobutanoic acid. (R)-2,3-Dihydroxy-3-methylbutanoate <=> 3-Methyl-2-oxobutanoic acid + H2O (R04441, EC 4.2.1.9). Catalysed by dihydroxy-acid dehydratase: ilvD (ONR75_31935).
Step 5: 3-Methyl-2-oxobutanoic acid => L-Valine. L-Valine + 2-Oxoglutarate <=> 3-Methyl-2-oxobutanoic acid + L-Glutamate (R01214, EC 2.6.1.42). Catalysed by branched-chain amino acid aminotransferase: ONR75_26150.
Step 6: New starting compound: 2-Oxobutanoate => (S)-2-Aceto-2-hydroxybutanoate. Pyruvate + 2-Oxobutanoate <=> (S)-2-Aceto-2-hydroxybutanoate + CO2 (R08648, EC 2.2.1.6). Catalysed by acetolactate synthase I/II/III large subunit: ONR75_23030, ONR75_28210; acetolactate synthase I/III small subunit: ilvN.
Step 7: (S)-2-Aceto-2-hydroxybutanoate <=> (R)-3-Hydroxy-3-methyl-2-oxopentanoate (R05069, EC 1.1.1.86). Catalysed by ketol-acid reductoisomerase: ilvC.
Step 8: (R)-3-Hydroxy-3-methyl-2-oxopentanoate <=> (R)-2,3-Dihydroxy-3-methylpentanoate. (R)-2,3-Dihydroxy-3-methylpentanoate + NADP+ <=> (R)-3-Hydroxy-3-methyl-2-oxopentanoate + NADPH + H+ (R05068, EC 1.1.1.86). Catalysed by ketol-acid reductoisomerase: ilvC.
Step 9: (R)-2,3-Dihydroxy-3-methylpentanoate => (S)-3-Methyl-2-oxopentanoic acid. (R)-2,3-Dihydroxy-3-methylpentanoate <=> (S)-3-Methyl-2-oxopentanoic acid + H2O (R05070, EC 4.2.1.9). Catalysed by dihydroxy-acid dehydratase: ilvD.
Step 10: (S)-3-Methyl-2-oxopentanoic acid => L-Isoleucine. L-Isoleucine + 2-Oxoglutarate <=> (S)-3-Methyl-2-oxopentanoic acid + L-Glutamate (R02199, EC 2.6.1.42). Catalysed by branched-chain amino acid aminotransferase: ONR75_26150.

Reaction sequence 2:
Step 1: 3-Methyl-2-oxobutanoic acid + Acetyl-CoA => alpha-Isopropylmalate. alpha-Isopropylmalate + CoA <=> Acetyl-CoA + 3-Methyl-2-oxobutanoic acid + H2O (R01213, EC 2.3.3.13). Catalysed by 2-isopropylmalate synthase: ONR75_24270.
Step 2: alpha-Isopropylmalate <=> (2R,3S)-3-Isopropylmalate. alpha-Isopropylmalate <=> 2-Isopropylmaleate + H2O (R03968, EC 4.2.1.33). Catalysed by 3-isopropylmalate/(R)-2-methylmalate dehydratase small subunit: leuD (ONR75_02205). Then: (2R,3S)-3-Isopropylmalate <=> 2-Isopropylmaleate + H2O (R04001, EC 4.2.1.33). Catalysed by 3-isopropylmalate/(R)-2-methylmalate dehydratase small subunit: leuD.
Step 3: (2R,3S)-3-Isopropylmalate => 4-Methyl-2-oxopentanoate. (2R,3S)-3-Isopropylmalate + NAD+ <=> (2S)-2-Isopropyl-3-oxosuccinate + NADH + H+ (R04426, EC 1.1.1.85). Catalysed by 3-isopropylmalate dehydrogenase: leuB (ONR75_02175). Then: 4-Methyl-2-oxopentanoate + CO2 <=> (2S)-2-Isopropyl-3-oxosuccinate (R01652). Non-enzymatic.

Further reactions:
  L-Threonine => 2-Oxobutanoate. L-Threonine <=> 2-Oxobutanoate + Ammonia (R00996, EC 4.3.1.19). Catalysed by threonine dehydratase: ilvA (ONR75_14740).
  (R)-2-Methylmalate => 2-Methylmaleate. (R)-2-Methylmalate <=> 2-Methylmaleate + H2O (R03896, EC 4.2.1.35). Catalysed by 3-isopropylmalate/(R)-2-methylmalate dehydratase small subunit: leuD.
  2-Methylmaleate => D-erythro-3-Methylmalate. 2-Methylmaleate + H2O <=> D-erythro-3-Methylmalate (R03898, EC 4.2.1.35). Catalysed by 3-isopropylmalate/(R)-2-methylmalate dehydratase small subunit: leuD.
  D-erythro-3-Methylmalate => 2-Oxobutanoate. 2-Oxobutanoate + CO2 + NADH + H+ <=> D-erythro-3-Methylmalate + NAD+ (R00994, EC 1.1.1.85). Catalysed by 3-isopropylmalate dehydrogenase: leuB.
  L-Leucine <=> 4-Methyl-2-oxopentanoate. L-Leucine + 2-Oxoglutarate <=> 4-Methyl-2-oxopentanoate + L-Glutamate (R01090, EC 2.6.1.42). Catalysed by branched-chain amino acid aminotransferase: ONR75_26150.

The pathway described above: Valine, leucine and isoleucine biosynthesis - Rhodopseudomonas sp. P2A-2r
KEGG pathway rhor00290
Class: Metabolism > Amino acid metabolism

Modules complete in this genome:
  Valine/isoleucine biosynthesis, pyruvate => valine / 2-oxobutanoate => isoleucine (M00019)
  Isoleucine biosynthesis, threonine => 2-oxobutanoate => isoleucine (M00570)
